One subsystem of Eremothecium_SEED_model (BioSystemsUM/merlinv4_paper), a genome-scale metabolic model of Toxoplasma gondii ME49: 6 reactions and 5 genes.
The model file names no subsystems; reactions are grouped by the subsystem or pathway that their identifiers have in BiGG, VMH, KEGG or MetaCyc, so a group may be only a fragment of its pathway.

- 2-Oxo-6-aminocaproate => H2O + H+ + delta1-Piperideine-2-carboxylate in the cytosol_0. 6-Amino-2-oxohexanoate cyclation, encoded by unknown gene.
- NADH + H+ + Crotonyl-CoA => NAD + Butyryl-CoA in the cytosol_0. Butanoyl-CoA:(acceptor) 2,3-oxidoreductase (EC 1.3.1.44, 1.3.8.1), encoded by TGME49_266270.
- S-Adenosyl-L-methionine + Protein lysine <=> S-Adenosyl-homocysteine + H+ + Protein N6-methyl-L-lysine in the cytosol_0. rxn06515 (EC 2.1.1.43, 2.1.1.59, 2.1.1.60), encoded by TGME49_266850.
- S-Adenosyl-L-methionine + Protein N6,N6-dimethyl-L-lysine <=> S-Adenosyl-homocysteine + Protein N6,N6,N6-trimethyl-L-lysine in the cytosol_0. S-Adenosyl-L-methionine:cytochrome-c-L-lysine N6-methyltransferase (EC 2.1.1.43, 2.1.1.59, 2.1.1.60), encoded by TGME49_266850.
- S-Adenosyl-L-methionine + Protein N6-methyl-L-lysine <=> S-Adenosyl-homocysteine + H+ + Protein N6,N6-dimethyl-L-lysine in the cytosol_0. S-Adenosyl-L-methionine:cytochrome-c-L-lysine N6-methyltransferase (EC 2.1.1.43, 2.1.1.59, 2.1.1.60), encoded by TGME49_266850.
- H2O + NADP + Lysopine <=> NADPH + Pyruvate + L-Lysine + H+ in the cytosol_0. N2 D 1 carboxylethyl L lysine NADP plus oxidoreductase L lysine forming (EC 1.5.1.16), encoded by TGME49_236070 or TGME49_271610 or RON9.

Subsystem: Lysine degradation